AGORA2 Helicobacter pylori HP260AFii: Heme synthesis
Organism: Helicobacter pylori HP260AFii
8 reactions and 8 genes.
Reactions are grouped by the subsystem they have in other AGORA2 strains.

1. Ferrochelatase, Cytosol
   Fe2+ + Protoporphyrin => 2 H+ + Protoheme  (cytoplasm)
   Genes: HMPREF1449_RS09525

2. glutamate-1-semialdehyde aminotransferase, EC 5.4.3.8
   L-Glutamate 1-semialdehyde <=> 5-Amino-4-oxopentanoate  (cytoplasm)
   Genes: HMPREF1449_RS07620

3. Porphobilinogen Synthase, EC 4.2.1.24
   2 5-Amino-4-oxopentanoate => 2 H2O + H+ + Porphobilinogen  (cytoplasm)
   Genes: HMPREF1449_RS05220

4. Hydroxymethylbilane Synthase, EC 2.5.1.61, 4.3.1.8
   H2O + 4 Porphobilinogen => Hydroxymethylbilane + 4 Ammonium  (cytoplasm)
   Genes: HMPREF1449_RS07965

5. Uroporphyrinogen-Iii Synthase, EC 4.2.1.75
   Hydroxymethylbilane => H2O + Uroporphyrinogen III  (cytoplasm)
   Genes: WP_001952382.1 or HMPREF1449_RS05980

6. Uroporphyrinogen Decarboxylase (Uroporphyrinogen Iii), EC 4.1.1.37
   4 H+ + Uroporphyrinogen III => 4 CO2 + Coproporphyrinogen III  (cytoplasm)
   Genes: HMPREF1449_RS04650

7. Coproporphyrinogen Oxidase (O2 Required), EC 1.3.3.3
   Coproporphyrinogen III + 2 H+ + O2 => 2 CO2 + 2 H2O + Protoporphyrinogen IX  (cytoplasm)
   Genes: HMPREF1449_RS05990

8. uroporphyrinogen decarboxylase (uroporphyrinogen I), EC 4.1.1.37
   UroporphyrinogenI + 4 H+ => 4 CO2 + Coproporphyrinogen I  (cytoplasm)
   Genes: HMPREF1449_RS04650

Genes: HMPREF1449_RS05990, HMPREF1449_RS09525, HMPREF1449_RS07620, HMPREF1449_RS07965, HMPREF1449_RS05220, WP_001952382.1, HMPREF1449_RS05980, HMPREF1449_RS04650